ROS detoxification in Vibrio mimicus VM223
Subsystem of AGORA2 Vibrio mimicus VM223, a genome-scale metabolic model of Vibrio mimicus VM223, version 2.01. It holds 3 reactions and 8 genes.

- 2 H+ + 2 superoxide → Hydrogen peroxide + O2 in the cytosol. Superoxide Dismutase (EC 1.15.1.1), encoded by VMA_RS19820 or VMA_RS16665 or VMA_RS14320 or WP_001046477.1. KEGG R00275; MetaNetX MNXR104498.
- Hydrogen peroxide + Reduced thioredoxin → 2 H2O + Oxidized thioredoxin in the cytosol. hydrogen peroxide reductase (thioredoxin) (EC 1.11.1.7), encoded by VMA_RS02130. MetaNetX MNXR84323.
- 2 Hydrogen peroxide → 2 H2O + O2 in the cytosol. Hydrogen-Peroxide:Hydrogen-Peroxide Oxidoreductase Ec:1.11.1.6, encoded by (WP_001178463.1 or VMA_RS14330 or VMA_RS14200) or (WP_001178463.1 or VMA_RS14330 or VMA_RS14200). MetaNetX MNXR1045.